Pathway: Starch and sucrose metabolism - Methanosarcina mazei Tuc01
KEGG pathway mmaz00500
Organism: Methanosarcina mazei Tuc01 (Prokaryotes > Archaea > Methanobacteriota > Methanosarcina)
Derived from the reference map by orthology, which does not show that the pathway is active here.
Only part of this genome's gene assignments is listed here.
Class: Metabolism > Carbohydrate metabolism

## Glycogen degradation, glycogen => glucose-6P (module M00855, partly present)
1) Starch => D-Glucose 1-phosphate. Starch + Orthophosphate <=> Amylose + D-Glucose 1-phosphate (R02111, EC 2.4.1.1). Catalysed by glycogen phosphorylase: MmTuc01_3200.
2) D-Glucose 1-phosphate <=> D-Glucose 6-phosphate (R08639, EC 5.4.2.2). Catalysed by phosphomannomutase / phosphoglucomutase: MmTuc01_1580.

## Further reactions
- D-Glucose 1-phosphate => UDP-glucose. UTP + D-Glucose 1-phosphate <=> Diphosphate + UDP-glucose (R00289, EC 2.7.7.9). Catalysed by UTP--glucose-1-phosphate uridylyltransferase: MmTuc01_1179.
- D-Glucose 6-phosphate <=> D-Fructose 6-phosphate (R00771, EC 5.3.1.9). Catalysed by glucose-6-phosphate isomerase, archaeal: MmTuc01_2049.
- Starch <=> Dextrin + Maltose (R02112, EC 3.2.1.1). Catalysed by alpha-amylase: MmTuc01_0886; alpha-amylase: MmTuc01_0887.
- Maltodextrin => Maltose. Maltodextrin + H2O <=> Maltose (R11262, EC 3.2.1.1). Catalysed by alpha-amylase: MmTuc01_0886; alpha-amylase: MmTuc01_0887.
- D-Fructose => D-Fructose 6-phosphate. ATP + D-Fructose <=> ADP + D-Fructose 6-phosphate (R00760, EC 2.7.1.4). Catalysed by fructokinase: MmTuc01_3222.
